Biosynthesis of secondary metabolites - Shewanella livingstonensis (part 3 of 3)
KEGG pathway slj01110
Organism: Shewanella livingstonensis (Prokaryotes > Bacteria > other Gammaproteobacteria > Shewanella)
The steps and any description are KEGG's general ones. This genome's genes are matched to them by orthology.

[Further reactions]
- Phosphatidate <=> 1-Acyl-sn-glycerol 3-phosphate. Phosphatidate + CoA <=> 1-Acyl-sn-glycerol 3-phosphate + Acyl-CoA (R02241, EC 2.3.1.51). Catalysed by 1-acyl-sn-glycerol-3-phosphate acyltransferase: EGC82_19430.
- 1,2-Diacyl-sn-glycerol <=> Phosphatidate. ATP + 1,2-Diacyl-sn-glycerol <=> ADP + Phosphatidate (R02240, EC 2.7.1.107). Catalysed by diacylglycerol kinase (ATP): EGC82_00090, EGC82_13865.
- Phosphatidylcholine <=> (9Z,12Z,15Z)-Octadecatrienoic acid. Phosphatidylcholine + H2O <=> 1-Acyl-sn-glycero-3-phosphocholine + (9Z,12Z,15Z)-Octadecatrienoic acid (R07859, EC 3.1.1.4). Catalysed by phospholipase A1/A2: EGC82_05020.
- Phosphatidylcholine <=> (9Z,12Z,15Z)-Octadecatrienoic acid. Phosphatidylcholine + H2O <=> 2-Acyl-sn-glycero-3-phosphocholine + (9Z,12Z,15Z)-Octadecatrienoic acid (R07860, EC 3.1.1.32). Catalysed by phospholipase A1/A2: EGC82_05020.
- ADP <=> ATP. ATP + NDP <=> ADP + Nucleoside triphosphate (R00331, EC 2.7.4.6). Catalysed by nucleoside-diphosphate kinase: EGC82_09000.
- L-Glutamate 5-semialdehyde <=> L-Glutamyl 5-phosphate. L-Glutamate 5-semialdehyde + Orthophosphate + NADP+ <=> L-Glutamyl 5-phosphate + NADPH + H+ (R03313, EC 1.2.1.41). Catalysed by glutamate-5-semialdehyde dehydrogenase: EGC82_05460, EGC82_06520.
- N-Acetyl-L-glutamate 5-semialdehyde <=> N-Acetyl-L-glutamate 5-phosphate. N-Acetyl-L-glutamate 5-semialdehyde + Orthophosphate + NADP+ <=> N-Acetyl-L-glutamate 5-phosphate + NADPH + H+ (R03443, EC 1.2.1.38). Catalysed by N-acetyl-gamma-glutamyl-phosphate reductase: EGC82_02170.
- L-Ornithine <=> Putrescine. L-Ornithine <=> Putrescine + CO2 (R00670, EC 4.1.1.17). Catalysed by ornithine decarboxylase: EGC82_19335.
- S-Adenosylmethioninamine + Putrescine <=> Spermidine. S-Adenosylmethioninamine + Putrescine <=> 5'-Methylthioadenosine + Spermidine (R01920, EC 2.5.1.16). Catalysed by spermidine synthase: EGC82_08600, EGC82_18635.
- sn-Glycerol 3-phosphate <=> Glycerone phosphate. sn-Glycerol 3-phosphate + NAD+ <=> Glycerone phosphate + NADH + H+ (R00842, EC 1.1.1.94). Catalysed by glycerol-3-phosphate dehydrogenase (NAD(P)+): EGC82_00785.
- sn-Glycerol 3-phosphate <=> Glycerone phosphate. sn-Glycerol 3-phosphate + NADP+ <=> Glycerone phosphate + NADPH + H+ (R00844, EC 1.1.1.94). Catalysed by glycerol-3-phosphate dehydrogenase (NAD(P)+): EGC82_00785.
- sn-Glycerol 3-phosphate <=> Glycerone phosphate. sn-Glycerol 3-phosphate + FAD <=> Glycerone phosphate + FADH2 (R00848, EC 1.1.5.3). Catalysed by glycerol-3-phosphate dehydrogenase: EGC82_00910.
- sn-Glycerol 3-phosphate <=> 1-Acyl-sn-glycerol 3-phosphate. sn-Glycerol 3-phosphate + Acyl-CoA <=> 1-Acyl-sn-glycerol 3-phosphate + CoA (R00851, EC 2.3.1.15). Catalysed by glycerol-3-phosphate O-acyltransferase: plsB (EGC82_21170).
- sn-Glycerol 3-phosphate <=> 1-Acyl-sn-glycerol 3-phosphate. Acyl phosphate + sn-Glycerol 3-phosphate <=> 1-Acyl-sn-glycerol 3-phosphate + Orthophosphate (R12241, EC 2.3.1.275). Catalysed by acyl phosphate:glycerol-3-phosphate acyltransferase: plsY (EGC82_17135).
- D-Ribulose 5-phosphate <=> D-Xylulose 5-phosphate (R01529, EC 5.1.3.1). Catalysed by ribulose-phosphate 3-epimerase: EGC82_03365.
- 2-Polyprenyl-6-methoxyphenol <=> 2-Polyprenyl-6-methoxy-1,4-benzoquinone. 2-Polyprenyl-6-methoxyphenol + Oxygen <=> 2-Polyprenyl-6-methoxy-1,4-benzoquinone + H2O (R08773, EC 1.14.13.-). Catalysed by 2-octaprenyl-6-methoxyphenol hydroxylase: ubiH.
- 2-Polyprenyl-6-methoxy-1,4-benzoquinone <=> 2-Polyprenyl-3-methyl-6-methoxy-1,4-benzoquinone. 2-Polyprenyl-6-methoxy-1,4-benzoquinone + S-Adenosyl-L-methionine <=> 2-Polyprenyl-3-methyl-6-methoxy-1,4-benzoquinone + S-Adenosyl-L-homocysteine (R08774). Catalysed by demethylmenaquinone methyltransferase / 2-methoxy-6-polyprenyl-1,4-benzoquinol methylase: ubiE.
- 2-Polyprenyl-3-methyl-6-methoxy-1,4-benzoquinone <=> 2-Polyprenyl-3-methyl-5-hydroxy-6-methoxy-1,4-benzoquinone. 2-Polyprenyl-3-methyl-6-methoxy-1,4-benzoquinone + Reduced acceptor + Oxygen <=> 2-Polyprenyl-3-methyl-5-hydroxy-6-methoxy-1,4-benzoquinone + Acceptor + H2O (R08775, EC 1.14.13.-). Catalysed by 3-demethoxyubiquinol 3-hydroxylase: EGC82_17795.
- D-Fructose 1,6-bisphosphate <=> Glycerone phosphate + D-Glyceraldehyde 3-phosphate (R01068, EC 4.1.2.13). Catalysed by fructose-bisphosphate aldolase, class II: EGC82_18345.
- D-Glyceraldehyde 3-phosphate <=> Glycerone phosphate (R01015, EC 5.3.1.1). Catalysed by triosephosphate isomerase (TIM): EGC82_06615.
- D-Glyceraldehyde 3-phosphate <=> 3-Phospho-D-glyceroyl phosphate. D-Glyceraldehyde 3-phosphate + Orthophosphate + NAD+ <=> 3-Phospho-D-glyceroyl phosphate + NADH + H+ (R01061, EC 1.2.1.12). Catalysed by glyceraldehyde 3-phosphate dehydrogenase (phosphorylating): EGC82_11835, gap (EGC82_11845).
- D-Glyceraldehyde 3-phosphate + D-Fructose 6-phosphate <=> D-Erythrose 4-phosphate + D-Xylulose 5-phosphate. D-Fructose 6-phosphate + D-Glyceraldehyde 3-phosphate <=> D-Erythrose 4-phosphate + D-Xylulose 5-phosphate (R01067, EC 2.2.1.1). Catalysed by transketolase: tkt (EGC82_18360).
- D-Glyceraldehyde 3-phosphate + Sedoheptulose 7-phosphate <=> D-Xylulose 5-phosphate + D-Ribose 5-phosphate. Sedoheptulose 7-phosphate + D-Glyceraldehyde 3-phosphate <=> D-Ribose 5-phosphate + D-Xylulose 5-phosphate (R01641, EC 2.2.1.1). Catalysed by transketolase: tkt.
- D-Ribose 5-phosphate <=> 5-Phospho-alpha-D-ribose 1-diphosphate. ATP + D-Ribose 5-phosphate <=> AMP + 5-Phospho-alpha-D-ribose 1-diphosphate (R01049, EC 2.7.6.1). Catalysed by ribose-phosphate pyrophosphokinase: EGC82_00740, EGC82_17740.
- D-Ribose 5-phosphate <=> D-Ribulose 5-phosphate (R01056, EC 5.3.1.6). Catalysed by ribose 5-phosphate isomerase A: rpiA (EGC82_05895).
- D-Glyceraldehyde 3-phosphate + Sedoheptulose 7-phosphate <=> D-Erythrose 4-phosphate + D-Fructose 6-phosphate. Sedoheptulose 7-phosphate + D-Glyceraldehyde 3-phosphate <=> D-Erythrose 4-phosphate + D-Fructose 6-phosphate (R08575, EC 2.2.1.2). Catalysed by transaldolase: tal (EGC82_11050), tal (EGC82_16675).
- D-Fructose 6-phosphate <=> D-Fructose 1,6-bisphosphate. D-Fructose 1,6-bisphosphate + H2O <=> D-Fructose 6-phosphate + Orthophosphate (R00762, EC 3.1.3.11). Catalysed by fructose-1,6-bisphosphatase I: EGC82_04165.
- 2-Oxoadipate <=> Glutaryl-CoA. 2-Oxoadipate + CoA + NAD+ <=> Glutaryl-CoA + CO2 + NADH + H+ (R01933, EC 1.2.1.-). Catalysed by dihydrolipoyl dehydrogenase: lpdA; 2-oxoglutarate dehydrogenase E2 component (dihydrolipoamide succinyltransferase): odhB.
- Indole <=> L-Tryptophan. L-Serine + Indole <=> L-Tryptophan + H2O (R00674, EC 4.2.1.20). Catalysed by tryptophan synthase alpha chain: EGC82_14195; tryptophan synthase beta chain: trpB.
- S-Adenosyl-L-methionine <=> S-Adenosylmethioninamine. S-Adenosyl-L-methionine + H+ <=> S-Adenosylmethioninamine + CO2 (R00178, EC 4.1.1.50). Catalysed by S-adenosylmethionine decarboxylase: EGC82_13255.
- L-Arginine <=> Agmatine. L-Arginine <=> Agmatine + CO2 (R00566, EC 4.1.1.19). Catalysed by arginine decarboxylase: EGC82_13260.
- Agmatine <=> N-Carbamoylputrescine. Agmatine + H2O <=> N-Carbamoylputrescine + Ammonia (R01416, EC 3.5.3.12). Catalysed by agmatine deiminase: aguA (EGC82_12370).
- Prephenate <=> 3-(4-Hydroxyphenyl)pyruvate. Prephenate + NAD+ <=> 3-(4-Hydroxyphenyl)pyruvate + CO2 + NADH + H+ (R01728, EC 1.3.1.12). Catalysed by chorismate mutase / prephenate dehydrogenase: EGC82_16750.
- Isocitrate <=> 2-Oxoglutarate. Isocitrate + NAD+ <=> 2-Oxoglutarate + CO2 + NADH + H+ (R00709, EC 1.1.1.41). Catalysed by isocitrate dehydrogenase (NAD+): EGC82_15765.
- Isocitrate <=> Oxalosuccinate. Isocitrate + NADP+ <=> Oxalosuccinate + NADPH + H+ (R01899, EC 1.1.1.42). Catalysed by isocitrate dehydrogenase: EGC82_09850.
- Oxalosuccinate <=> 2-Oxoglutarate. Oxalosuccinate <=> 2-Oxoglutarate + CO2 (R00268, EC 1.1.1.42). Catalysed by isocitrate dehydrogenase: EGC82_09850.
- (S)-Malate <=> Fumarate. (S)-Malate <=> Fumarate + H2O (R01082, EC 4.2.1.2). Catalysed by fumarate hydratase, class I: EGC82_10395; fumarate hydratase, class II: aspA (EGC82_00130).
- D-Glucose 1-phosphate <=> alpha-D-Glucose 6-phosphate (R00959, EC 5.4.2.2). Catalysed by phosphoglucomutase: EGC82_11995.
- alpha-D-Glucose 6-phosphate <=> beta-D-Glucose 6-phosphate (R02739, EC 5.1.3.15, 5.3.1.9). Catalysed by glucose-6-phosphate 1-epimerase: EGC82_09620; glucose-6-phosphate isomerase: EGC82_16680.
- beta-D-Glucose 6-phosphate <=> D-Glucono-1,5-lactone 6-phosphate. beta-D-Glucose 6-phosphate + NADP+ <=> D-Glucono-1,5-lactone 6-phosphate + NADPH + H+ (R02736, EC 1.1.1.363, 1.1.1.49). Catalysed by glucose-6-phosphate 1-dehydrogenase: zwf (EGC82_12085).
- D-Glucono-1,5-lactone 6-phosphate <=> 6-Phospho-D-gluconate. D-Glucono-1,5-lactone 6-phosphate + H2O <=> 6-Phospho-D-gluconate (R02035, EC 3.1.1.31). Catalysed by 6-phosphogluconolactonase: pgl (EGC82_12080).
- 6-Phospho-D-gluconate <=> D-Ribulose 5-phosphate. 6-Phospho-D-gluconate + NADP+ <=> D-Ribulose 5-phosphate + CO2 + NADPH + H+ (R01528, EC 1.1.1.44). Catalysed by 6-phosphogluconate dehydrogenase: gndA (EGC82_15525).
- 6-Phospho-D-gluconate <=> D-Ribulose 5-phosphate. 6-Phospho-D-gluconate + NAD+ <=> D-Ribulose 5-phosphate + CO2 + NADH + H+ (R10221, EC 1.1.1.343). Catalysed by 6-phosphogluconate dehydrogenase: gndA.
- beta-D-Glucose 6-phosphate <=> D-Glucono-1,5-lactone 6-phosphate. beta-D-Glucose 6-phosphate + NAD+ <=> D-Glucono-1,5-lactone 6-phosphate + NADH + H+ (R10907, EC 1.1.1.363). Catalysed by glucose-6-phosphate 1-dehydrogenase: zwf.
- alpha-D-Glucose 6-phosphate <=> beta-D-Fructose 6-phosphate (R02740, EC 5.3.1.9). Catalysed by glucose-6-phosphate isomerase: EGC82_16680.
- alpha-D-Glucose 6-phosphate <=> D-Fructose 6-phosphate (R13199, EC 5.3.1.9). Catalysed by glucose-6-phosphate isomerase: EGC82_16680.
- D-Glucose 1-phosphate <=> D-Glucose 6-phosphate (R08639, EC 5.4.2.2). Catalysed by phosphoglucomutase: EGC82_11995.
- D-Glucono-1,5-lactone <=> D-Gluconic acid. D-Glucono-1,5-lactone + H2O <=> D-Gluconic acid (R01519, EC 3.1.1.17). Catalysed by gluconolactonase: EGC82_11120.
- D-Glucose 6-phosphate <=> D-Fructose 6-phosphate (R00771, EC 5.3.1.9). Catalysed by glucose-6-phosphate isomerase: EGC82_16680.
- 1D-myo-Inositol 3-phosphate <=> myo-Inositol. 1D-myo-Inositol 3-phosphate + H2O <=> myo-Inositol + Orthophosphate (R01187, EC 3.1.3.25). Catalysed by myo-inositol-1(or 4)-monophosphatase: EGC82_08945.
- Starch <=> D-Glucose 1-phosphate. Starch + Orthophosphate <=> Amylose + D-Glucose 1-phosphate (R02111, EC 2.4.1.1). Catalysed by glycogen phosphorylase: EGC82_10355; 4-alpha-glucanotransferase: malQ (EGC82_10340).
- L-Homoserine <=> O-Succinyl-L-homoserine. Succinyl-CoA + L-Homoserine <=> CoA + O-Succinyl-L-homoserine (R01777, EC 2.3.1.46). Catalysed by homoserine O-succinyltransferase/O-acetyltransferase: EGC82_14645.
- O-Succinyl-L-homoserine <=> Succinate + L-Cystathionine. O-Succinyl-L-homoserine + L-Cysteine <=> L-Cystathionine + Succinate (R03260, EC 2.5.1.48). Catalysed by cystathionine gamma-synthase: metB (EGC82_19575).
- Succinate <=> Succinyl-CoA. ATP + Succinate + CoA <=> ADP + Orthophosphate + Succinyl-CoA (R00405, EC 6.2.1.5). Catalysed by succinyl-CoA synthetase alpha subunit: sucD (EGC82_09450); succinyl-CoA synthetase beta subunit: EGC82_09445.
- Succinate <=> Fumarate. Quinone + Succinate <=> Hydroquinone + Fumarate (R02164, EC 1.3.5.1). Catalysed by succinate dehydrogenase flavoprotein subunit: EGC82_17960; succinate dehydrogenase flavoprotein subunit: EGC82_09425; succinate dehydrogenase iron-sulfur subunit: EGC82_09430; succinate dehydrogenase cytochrome b subunit: EGC82_09415; succinate dehydrogenase membrane anchor subunit: sdhD (EGC82_09420); succinate dehydrogenase iron-sulfur subunit: EGC82_17965; succinate dehydrogenase subunit C: EGC82_17955.
- Succinate <=> Fumarate. Succinate + 2 Ferricytochrome c <=> Fumarate + 2 Ferrocytochrome c (R13137, EC 1.3.2.4). Catalysed by fumarate reductase (cytochrome): EGC82_20545.
- L-Threonine <=> Glycine. L-Threonine <=> Glycine + Acetaldehyde (R00751, EC 4.1.2.48). Catalysed by threonine aldolase: EGC82_15880.
- L-Threonine <=> 2-Oxobutanoate. L-Threonine <=> 2-Oxobutanoate + Ammonia (R00996, EC 4.3.1.19). Catalysed by threonine dehydratase: ilvA.
- Fe-coproporphyrin III <=> Coproporphyrin III. Fe-coproporphyrin III + 2 H+ <=> Coproporphyrin III + Fe2+ (R11329, EC 4.99.1.9). Catalysed by protoporphyrin/coproporphyrin ferrochelatase: EGC82_16430.
- Aminofructose 6-phosphate <=> Iminoerythrose 4-phosphate. Aminofructose 6-phosphate + D-Ribose 5-phosphate <=> Iminoerythrose 4-phosphate + Sedoheptulose 7-phosphate (R06590, EC 2.2.1.1). Catalysed by transketolase: tkt.
- AMP <=> ADP. ATP + AMP <=> 2 ADP (R00127, EC 2.7.4.3). Catalysed by adenylate kinase: EGC82_09075.
- IMP <=> 1-(5'-Phosphoribosyl)-5-formamido-4-imidazolecarboxamide. IMP + H2O <=> 1-(5'-Phosphoribosyl)-5-formamido-4-imidazolecarboxamide (R01127, EC 3.5.4.10). Catalysed by phosphoribosylaminoimidazolecarboxamide formyltransferase / IMP cyclohydrolase: purH (EGC82_03980).
- IMP <=> Xanthosine 5'-phosphate. IMP + NAD+ + H2O <=> Xanthosine 5'-phosphate + NADH + H+ (R01130, EC 1.1.1.205). Catalysed by IMP dehydrogenase: guaB (EGC82_07410).
- Xanthosine 5'-phosphate <=> Xanthine. Xanthosine 5'-phosphate + Diphosphate <=> Xanthine + 5-Phospho-alpha-D-ribose 1-diphosphate (R02142, EC 2.4.2.8). Catalysed by hypoxanthine phosphoribosyltransferase: hpt (EGC82_04750).
- Xanthosine 5'-phosphate <=> Xanthosine. Xanthosine 5'-phosphate + H2O <=> Xanthosine + Orthophosphate (R02719, EC 3.1.3.5). Catalysed by 5'-nucleotidase: EGC82_00760, EGC82_07280; 5'-nucleotidase: EGC82_09405; 5'/3'-nucleotidase: surE (EGC82_06960); 5'-nucleotidase / UDP-sugar diphosphatase: EGC82_09615.
- Xanthosine <=> Xanthine. Xanthosine + Orthophosphate <=> Xanthine + alpha-D-Ribose 1-phosphate (R02297, EC 2.4.2.1). Catalysed by purine-nucleoside phosphorylase: deoD (EGC82_06715); purine/pyrimidine-nucleoside phosphorylase: EGC82_20865.
- L-Asparagine <=> L-Aspartate. L-Asparagine + H2O <=> L-Aspartate + Ammonia (R00485, EC 3.5.1.1). Catalysed by L-asparaginase: EGC82_10450, EGC82_17940; L-asparaginase / beta-aspartyl-peptidase: EGC82_14075.
- Sulfate <=> Adenylyl sulfate. ATP + Sulfate <=> Diphosphate + Adenylyl sulfate (R00529, EC 2.7.7.4). Catalysed by sulfate adenylyltransferase subunit 1: cysN (EGC82_05035); sulfate adenylyltransferase subunit 2: cysD (EGC82_05030).
- L-Asparagine <=> L-Aspartate. ATP + L-Aspartate + L-Glutamine + H2O <=> AMP + Diphosphate + L-Asparagine + L-Glutamate (R00578, EC 6.3.5.4). Catalysed by asparagine synthase (glutamine-hydrolysing): EGC82_09390.
- N-Acetylornithine <=> L-Ornithine. N-Acetylornithine + H2O <=> Acetate + L-Ornithine (R00669, EC 3.5.1.16). Catalysed by acetylornithine deacetylase: EGC82_02165.
- Ethanol <=> Acetaldehyde. Ethanol + NAD+ <=> Acetaldehyde + NADH + H+ (R00754, EC 1.1.1.1). Catalysed by S-(hydroxymethyl)glutathione dehydrogenase / alcohol dehydrogenase: EGC82_01080; acetaldehyde dehydrogenase / alcohol dehydrogenase: EGC82_12055; alcohol dehydrogenase: EGC82_15860.
- 5-Phosphoribosylamine <=> 5-Phospho-alpha-D-ribose 1-diphosphate. 5-Phosphoribosylamine + Diphosphate + L-Glutamate <=> L-Glutamine + 5-Phospho-alpha-D-ribose 1-diphosphate + H2O (R01072, EC 2.4.2.14). Catalysed by amidophosphoribosyltransferase: EGC82_14315.
- L-Leucine <=> 4-Methyl-2-oxopentanoate. L-Leucine + H2O + NAD+ <=> 4-Methyl-2-oxopentanoate + Ammonia + NADH + H+ (R01088, EC 1.4.1.9). Catalysed by leucine dehydrogenase: EGC82_09810.
- L-Leucine <=> 4-Methyl-2-oxopentanoate. L-Leucine + 2-Oxoglutarate <=> 4-Methyl-2-oxopentanoate + L-Glutamate (R01090, EC 2.6.1.42). Catalysed by branched-chain amino acid aminotransferase: EGC82_03555.
- Butanoyl-CoA <=> Crotonoyl-CoA. Butanoyl-CoA + NAD+ <=> Crotonoyl-CoA + NADH + H+ (R01171, EC 1.3.1.44). Catalysed by enoyl-[acyl-carrier protein] reductase / trans-2-enoyl-CoA reductase (NAD+): EGC82_08205.
- Butanoyl-CoA <=> Crotonoyl-CoA. Butanoyl-CoA + FAD <=> FADH2 + Crotonoyl-CoA (R01175, EC 1.3.8.7). Catalysed by acyl-CoA dehydrogenase: EGC82_10065, EGC82_10850.
- alpha-D-Glucose <=> beta-D-Glucose (R01602, EC 5.1.3.3). Catalysed by aldose 1-epimerase: EGC82_20455.
- Apo-[acyl-carrier protein] <=> Acyl-carrier protein. CoA + Apo-[acyl-carrier protein] <=> Adenosine 3',5'-bisphosphate + Acyl-carrier protein (R01625, EC 2.7.8.7). Catalysed by holo-[acyl-carrier protein] synthase: EGC82_16805.
- (S)-3-Hydroxybutanoyl-CoA <=> Acetoacetyl-CoA. (S)-3-Hydroxybutanoyl-CoA + NAD+ <=> Acetoacetyl-CoA + NADH + H+ (R01975, EC 1.1.1.35). Catalysed by 3-hydroxyacyl-CoA dehydrogenase / enoyl-CoA hydratase / 3-hydroxybutyryl-CoA epimerase: fadJ (EGC82_15205); 3-hydroxyacyl-CoA dehydrogenase / enoyl-CoA hydratase / 3-hydroxybutyryl-CoA epimerase / enoyl-CoA isomerase: fadB (EGC82_01180).
- N-Acetylornithine <=> N-Acetyl-L-glutamate 5-semialdehyde. N-Acetylornithine + 2-Oxoglutarate <=> N-Acetyl-L-glutamate 5-semialdehyde + L-Glutamate (R02283, EC 2.6.1.11). Catalysed by acetylornithine/N-succinyldiaminopimelate aminotransferase: EGC82_18810.
- Prunasin <=> Mandelonitrile. Prunasin + H2O <=> Mandelonitrile + D-Glucose (R02558, EC 3.2.1.21). Catalysed by beta-glucosidase: EGC82_14735, EGC82_14790; beta-glucosidase: EGC82_14745.
- Prunasin <=> Amygdalin. Prunasin + D-Glucose <=> Amygdalin + H2O (R02985, EC 3.2.1.21). Catalysed by beta-glucosidase: EGC82_14735, EGC82_14790; beta-glucosidase: EGC82_14745.
- (S)-3-Hydroxybutanoyl-CoA <=> Crotonoyl-CoA. (S)-3-Hydroxybutanoyl-CoA <=> Crotonoyl-CoA + H2O (R03026, EC 4.2.1.17). Catalysed by 3-hydroxyacyl-CoA dehydrogenase / enoyl-CoA hydratase / 3-hydroxybutyryl-CoA epimerase: fadJ; 3-hydroxyacyl-CoA dehydrogenase / enoyl-CoA hydratase / 3-hydroxybutyryl-CoA epimerase / enoyl-CoA isomerase: fadB.
- (S)-2-Methylbutanoyl-CoA <=> 2-Methylbut-2-enoyl-CoA. (S)-2-Methylbutanoyl-CoA + Acceptor <=> 2-Methylbut-2-enoyl-CoA + Reduced acceptor (R03172, EC 1.3.8.7). Catalysed by acyl-CoA dehydrogenase: EGC82_10065, EGC82_10850.
- Links (S)-2-Methylbutanoyl-CoA and CoA. (S)-2-Methylbutanoyl-CoA + Enzyme N6-(dihydrolipoyl)lysine <=> CoA + [Dihydrolipoyllysine-residue (2-methylpropanoyl)transferase] S-(2-methylbutanoyl)dihydrolipoyllysine (R03174, EC 2.3.1.168). Catalysed by 2-oxoisovalerate dehydrogenase E2 component (dihydrolipoyl transacylase): EGC82_11860.
- 5-Phosphoribosylamine <=> 5'-Phosphoribosylglycinamide. ATP + 5-Phosphoribosylamine + Glycine <=> ADP + Orthophosphate + 5'-Phosphoribosylglycinamide (R04144, EC 6.3.4.13). Catalysed by phosphoribosylamine---glycine ligase: purD (EGC82_03975).
- 5'-Phosphoribosylglycinamide <=> 5'-Phosphoribosyl-N-formylglycinamide. 10-Formyltetrahydrofolate + 5'-Phosphoribosylglycinamide <=> Tetrahydrofolate + 5'-Phosphoribosyl-N-formylglycinamide (R04325, EC 2.1.2.2). Catalysed by phosphoribosylglycinamide formyltransferase 1: EGC82_14045.
- 5'-Phosphoribosyl-N-formylglycinamide <=> 2-(Formamido)-N1-(5'-phosphoribosyl)acetamidine. ATP + 5'-Phosphoribosyl-N-formylglycinamide + L-Glutamine + H2O <=> ADP + Orthophosphate + 2-(Formamido)-N1-(5'-phosphoribosyl)acetamidine + L-Glutamate (R04463, EC 6.3.5.3). Catalysed by phosphoribosylformylglycinamidine synthase: EGC82_07440.
- 2-(Formamido)-N1-(5'-phosphoribosyl)acetamidine <=> Aminoimidazole ribotide. ATP + 2-(Formamido)-N1-(5'-phosphoribosyl)acetamidine <=> ADP + Orthophosphate + Aminoimidazole ribotide (R04208, EC 6.3.3.1). Catalysed by phosphoribosylformylglycinamidine cyclo-ligase: EGC82_14040.
- Aminoimidazole ribotide <=> 5-Carboxyamino-1-(5-phospho-D-ribosyl)imidazole. ATP + Aminoimidazole ribotide + HCO3- <=> ADP + Orthophosphate + 5-Carboxyamino-1-(5-phospho-D-ribosyl)imidazole (R07404, EC 6.3.4.18). Catalysed by 5-(carboxyamino)imidazole ribonucleotide synthase: EGC82_07080.
- 5-Carboxyamino-1-(5-phospho-D-ribosyl)imidazole <=> 1-(5-Phospho-D-ribosyl)-5-amino-4-imidazolecarboxylate (R07405, EC 5.4.99.18). Catalysed by 5-(carboxyamino)imidazole ribonucleotide mutase: purE (EGC82_07085).
- 1-(5-Phospho-D-ribosyl)-5-amino-4-imidazolecarboxylate <=> 1-(5'-Phosphoribosyl)-5-amino-4-(N-succinocarboxamide)-imidazole. ATP + 1-(5-Phospho-D-ribosyl)-5-amino-4-imidazolecarboxylate + L-Aspartate <=> ADP + Orthophosphate + 1-(5'-Phosphoribosyl)-5-amino-4-(N-succinocarboxamide)-imidazole (R04591, EC 6.3.2.6). Catalysed by phosphoribosylaminoimidazole-succinocarboxamide synthase: EGC82_20655.
- 1-(5'-Phosphoribosyl)-5-amino-4-(N-succinocarboxamide)-imidazole <=> 1-(5'-Phosphoribosyl)-5-amino-4-imidazolecarboxamide. 1-(5'-Phosphoribosyl)-5-amino-4-(N-succinocarboxamide)-imidazole <=> Fumarate + 1-(5'-Phosphoribosyl)-5-amino-4-imidazolecarboxamide (R04559, EC 4.3.2.2). Catalysed by adenylosuccinate lyase: EGC82_09825.
- 1-(5'-Phosphoribosyl)-5-amino-4-imidazolecarboxamide <=> 1-(5'-Phosphoribosyl)-5-formamido-4-imidazolecarboxamide. 10-Formyltetrahydrofolate + 1-(5'-Phosphoribosyl)-5-amino-4-imidazolecarboxamide <=> Tetrahydrofolate + 1-(5'-Phosphoribosyl)-5-formamido-4-imidazolecarboxamide (R04560, EC 2.1.2.3). Catalysed by phosphoribosylaminoimidazolecarboxamide formyltransferase / IMP cyclohydrolase: purH.
- 5'-Phosphoribosylglycinamide <=> 5'-Phosphoribosyl-N-formylglycinamide. Formate + ATP + 5'-Phosphoribosylglycinamide <=> ADP + Orthophosphate + 5'-Phosphoribosyl-N-formylglycinamide (R06974, EC 6.3.1.21). Catalysed by phosphoribosylglycinamide formyltransferase 2: EGC82_17430.
- (2S,3S)-3-Hydroxy-2-methylbutanoyl-CoA <=> 2-Methylacetoacetyl-CoA. (2S,3S)-3-Hydroxy-2-methylbutanoyl-CoA + NAD+ <=> 2-Methylacetoacetyl-CoA + NADH + H+ (R04203, EC 1.1.1.35). Catalysed by 3-hydroxyacyl-CoA dehydrogenase / enoyl-CoA hydratase / 3-hydroxybutyryl-CoA epimerase: fadJ; 3-hydroxyacyl-CoA dehydrogenase / enoyl-CoA hydratase / 3-hydroxybutyryl-CoA epimerase / enoyl-CoA isomerase: fadB.
- (2S,3S)-3-Hydroxy-2-methylbutanoyl-CoA <=> 2-Methylbut-2-enoyl-CoA. (2S,3S)-3-Hydroxy-2-methylbutanoyl-CoA <=> 2-Methylbut-2-enoyl-CoA + H2O (R04204, EC 4.2.1.17). Catalysed by 3-hydroxyacyl-CoA dehydrogenase / enoyl-CoA hydratase / 3-hydroxybutyryl-CoA epimerase: fadJ; 3-hydroxyacyl-CoA dehydrogenase / enoyl-CoA hydratase / 3-hydroxybutyryl-CoA epimerase / enoyl-CoA isomerase: fadB.
- 2-Octaprenyl-6-methoxy-1,4-benzoquinone <=> 2-Octaprenyl-3-methyl-6-methoxy-1,4-benzoquinone. 2-Octaprenyl-6-methoxy-1,4-benzoquinone + S-Adenosyl-L-methionine <=> 2-Octaprenyl-3-methyl-6-methoxy-1,4-benzoquinone + S-Adenosyl-L-homocysteine (R04990). Catalysed by demethylmenaquinone methyltransferase / 2-methoxy-6-polyprenyl-1,4-benzoquinol methylase: ubiE.
- 2-Octaprenyl-3-methyl-5-hydroxy-6-methoxy-1,4-benzoquinone <=> Ubiquinone-8. 2-Octaprenyl-3-methyl-5-hydroxy-6-methoxy-1,4-benzoquinone + S-Adenosyl-L-methionine <=> Ubiquinone-8 + S-Adenosyl-L-homocysteine (R05614, EC 2.1.1.64). Catalysed by 2-polyprenyl-6-hydroxyphenyl methylase / 3-demethylubiquinone-9 3-methyltransferase: ubiG.
- UDP-glucose <=> D-Glucose 1-phosphate. UTP + D-Glucose 1-phosphate <=> Diphosphate + UDP-glucose (R00289, EC 2.7.7.9). Catalysed by UTP--glucose-1-phosphate uridylyltransferase: galU (EGC82_14365), galU (EGC82_16290).
- D-Fructose <=> D-Fructose 6-phosphate. ATP + D-Fructose <=> ADP + D-Fructose 6-phosphate (R00760, EC 2.7.1.4). Catalysed by fructokinase: EGC82_14715.
- Sucrose <=> D-Fructose. Sucrose + H2O <=> D-Fructose + D-Glucose (R00801, EC 3.2.1.20). Catalysed by alpha-glucosidase: EGC82_12735, EGC82_12855.
- (S)-3-Methyl-2-oxopentanoic acid + Enzyme N6-(lipoyl)lysine <=> [Dihydrolipoyllysine-residue (2-methylpropanoyl)transferase] S-(2-methylbutanoyl)dihydrolipoyllysine + CO2 (R04225, EC 1.2.4.4). Catalysed by 2-oxoisovalerate dehydrogenase E1 component subunit alpha: EGC82_11870; 2-oxoisovalerate dehydrogenase E1 component subunit beta: EGC82_11865.
- Enzyme N6-(dihydrolipoyl)lysine + NAD+ <=> Enzyme N6-(lipoyl)lysine + NADH + H+ (R07618, EC 1.8.1.4). Catalysed by dihydrolipoyl dehydrogenase: lpdA.

[Other genes on the map]
- glpE (EGC82_00450): thiosulfate sulfurtransferase GlpE [K02439; EC 2.8.1.1]
- EGC82_06765: SCP2 domain-containing protein [K24843]

[Modules complete in this genome]
- Valine/isoleucine biosynthesis, pyruvate => valine / 2-oxobutanoate => isoleucine (M00019)
- Cysteine biosynthesis, serine => cysteine (M00021)
- Shikimate pathway, phosphoenolpyruvate + erythrose-4P => chorismate (M00022)
- Tryptophan biosynthesis, chorismate => tryptophan (M00023)
- Phenylalanine biosynthesis, chorismate => phenylpyruvate => phenylalanine (M00024)
- Riboflavin biosynthesis, plants and bacteria, GTP => riboflavin/FMN/FAD (M00125)
- Histidine biosynthesis, PRPP => histidine (M00026)
- Glyoxylate cycle (M00012)
- Menaquinone biosynthesis, chorismate (+ polyprenyl-PP) => menaquinol (M00116)
- Ubiquinone biosynthesis, prokaryotes, chorismate (+ polyprenyl-PP) => ubiquinol (M00117)
- Threonine biosynthesis, aspartate => homoserine => threonine (M00018)
- Heme biosynthesis, plants and bacteria, glutamate => heme (M00121)
- Leucine biosynthesis, 2-oxoisovalerate => 2-oxoisocaproate (M00432)
- dTDP-L-Rha biosynthesis, Glc-1P => dTDP-L-Rha (M00793)
- Ubiquinone biosynthesis, O2-independent, prokaryotes, chorismate (+ polyprenyl-PP) => ubiquinol (M00989)
